Purine metabolism in Bacillus amyloliquefaciens subsp. plantarum YAU B9601-Y2
Subsystem of Path2Models BMID000000142655, a genome-scale metabolic model of Bacillus amyloliquefaciens subsp. plantarum YAU B9601-Y2. It holds 80 reactions and 66 genes.
The model assigns no subsystems; reactions are grouped by the KEGG pathway of their KEGG reaction, so a group may be only a fragment of its pathway. Arrows are two-way because the pipeline did not curate directions.

reaction | equation | compartment | EC | gene rule | PMID
MNXR4545_i: ATP:pyruvate 2-O-phosphotransferase | pyruvate + ATP ⇌ H(+) + ADP + phosphoenolpyruvate | intracellular | 2.7.1.40 | BANAU_2840 or BANAU_2240 or BANAU_0766 or BANAU_1861 or BANAU_3415 | -
MNXR59149_i: GTP:pyruvate 2-O-phosphotransferase | H(+) + pyruvate + GTP ⇌ H(+) + GDP(2-) + phosphoenolpyruvate | intracellular | 2.7.1.40 | BANAU_2840 or BANAU_2240 | -
MNXR55888_i: 2'-Deoxyguanosine 5'-diphosphate:oxidized-thioredoxin 2'-oxidoreductase | thioredoxin + GDP(2-) ⇌ thioredoxin disulfide + H2O + dGDP | intracellular | 1.17.4.1 | BANAU_1697 or BANAU_1698 or BANAU_1826 or BANAU_1827 | -
MNXR55214_i: ATP:dGMP phosphotransferase | dGDP + ADP ⇌ ATP + dGMP(2-) | intracellular | 2.7.4.12, 2.7.4.8 | BANAU_1520 | -
MNXR3881_i: 2'-Deoxyguanosine 5'-monophosphate phosphohydrolase | H2O + dGMP(2-) ⇌ 2'-deoxyguanosine + phosphate | intracellular | 3.1.3.2, 3.1.3.31, 3.1.3.5, 3.1.3.6, 3.6.1.11 | BANAU_0850 or BANAU_0015 | -
MNXR4525_i: Deoxyguanosine:orthophosphate ribosyltransferase | guanine + 2-deoxy-alpha-D-ribose 1-phosphate(2-) ⇌ 2'-deoxyguanosine + phosphate | intracellular | 2.4.2.1, 2.4.2.4 | BANAU_2311 | -
MNXR1527_i: ATP:deoxyguanosine 5'-phosphotransferase | H(+) + dGMP(2-) + ADP ⇌ ATP + 2'-deoxyguanosine | intracellular | 2.7.1.113, 2.7.1.74 | BANAU_0016 or BANAU_0015 or BANAU_0850 | -
MNXR3894_i: 2'-Deoxyguanosine 5'-triphosphate diphosphohydrolase | H2O + dGTP(3-) ⇌ H(+) + diphosphate(3-) + dGMP(2-) | intracellular | 3.5.4.25, 3.6.1.-, 3.6.1.19, 3.6.1.23, 3.6.1.55, 3.6.1.56 | BANAU_2757 | -
MNXR55597_i: 5-phosphoribosylamine:diphosphate phospho-alpha-D-ribosyltransferase (glutamate-amidating) | H2O + L-glutamine zwitterion + 5-phosphoribosyl diphosphate ⇌ diphosphate(3-) + 5-phosphonato-D-ribosylaminium(1-) + L-glutamate | intracellular | 2.4.2.14 | BANAU_0606 | -
MNXR32727_i: Xanthosine-5'-phosphate:L-glutamine amido-ligase (AMP-forming) | H2O + 5'-xanthylate(2-) + ATP + L-glutamine zwitterion ⇌ 2 H(+) + diphosphate(3-) + GMP(3-) + AMP + L-glutamate | intracellular | 6.3.4.1, 6.3.5.2 | BANAU_0586 | -
MNXR55855_i: 5'-Phosphoribosylformylglycinamide:L-glutamine amido-ligase (ADP-forming) | H2O + ATP + L-glutamine zwitterion + N(2)-formyl-N(1)-(5-phospho-D-ribosyl)glycinamide(2-) ⇌ H(+) + 2-(Formamido)-N1-(5-prime-phosphoribosyl)acetamidine + ADP + L-glutamate + phosphate | intracellular | 6.3.5.3 | BANAU_0603 or BANAU_0604 or BANAU_0605 | -
MNXR55853_i: 2-(Formamido)-N1-(5-phosphoribosyl)acetamidine cyclo-ligase (ADP-forming) | H(+) + ATP + 2-(Formamido)-N1-(5-prime-phosphoribosyl)acetamidine ⇌ H(+) + 5-amino-1-(5-phosphonato-D-ribosyl)imidazol-3-ium + ADP + phosphate | intracellular | 6.3.3.1 | BANAU_0607 | -
MNXR590_i: 5-amino-1-(5-phospho-D-ribosyl)imidazole:carbon-dioxide ligase (ADP-forming) | 2 H(+) + 5-carboxylatoamino-1-(5-O-phosphonato-D-ribosyl)imidazole(3-) + ADP + phosphate ⇌ ATP + 5-amino-1-(5-phosphonato-D-ribosyl)imidazol-3-ium + bicarbonate | intracellular | 6.3.4.18 | BANAU_0600 | -
MNXR2787_i: inosine-5'-phosphate:NADP+ oxidoreductase (aminating) | 2 H(+) + GMP(3-) + NADPH ⇌ IMP(2-) + NH4(+) + NADP(+) | intracellular | 1.6.6.8, 1.7.1.7 | BANAU_3107 | -
MNXR54990_i: IMP:L-aspartate ligase (GDP-forming) | H(+) + IMP(2-) + L-aspartate(1-) + GTP ⇌ 2 H(+) + GDP(2-) + N(6)-(1,2-dicarboxylatoethyl)-AMP(4-) + phosphate | intracellular | 6.3.4.4 | BANAU_3921 | -
MNXR514_i: N6-(1,2-dicarboxyethyl)AMP AMP-lyase (fumarate-forming) | AMP + fumarate(2-) ⇌ N(6)-(1,2-dicarboxylatoethyl)-AMP(4-) | intracellular | 4.3.2.2 | BANAU_0601 | -
MNXR55568_i: ATP:GMP phosphotransferase | H(+) + GMP(3-) + ATP ⇌ GDP(2-) + ADP | intracellular | 2.7.4.8 | BANAU_1520 | -
MNXR59154_i: polyribonucleotide:phosphate guanylyltransferase | A 3'-phosphopolynucleotide + phosphate ⇌ GDP(2-) + A 3'-phosphopolynucleotide | intracellular | 2.7.7.8 | BANAU_1623 | -
MNXR59152_i: polyribonucleotide:phosphate adenylyltransferase | A 3'-phosphopolynucleotide + phosphate ⇌ A 3'-phosphopolynucleotide + ADP | intracellular | 2.7.7.8 | BANAU_1623 | -
MNXR59150_i: ATP:polynucleotide adenylyltransferase | ATP + A 3'-phosphopolynucleotide ⇌ diphosphate(3-) + A 3'-phosphopolynucleotide | intracellular | 2.7.7.19, 2.7.7.48, 2.7.7.6 | BANAU_0106 or BANAU_0107 or BANAU_0142 or BANAU_1521 or BANAU_3621 | -
MNXR59156_i: GTP:RNA guanylyltransferase (DNA-directed) | A 3'-phosphopolynucleotide + GTP ⇌ diphosphate(3-) + A 3'-phosphopolynucleotide | intracellular | 2.7.7.48, 2.7.7.6 | BANAU_0106 or BANAU_0107 or BANAU_0142 or BANAU_1521 or BANAU_3621 | -
MNXR14582_i: Deoxyadenosine 5'-triphosphate:DNA deoxynucleotidyltransferase (DNA-directed) | diphosphate(3-) + DNA ⇌ dATP + DNA | intracellular | 2.7.7.7 | BANAU_0002 or BANAU_0020 or BANAU_0031 or BANAU_1612 or BANAU_1802 or BANAU_2537 or BANAU_2828 or BANAU_2845 | -
MNXR55765_i: ATP:dADP phosphotransferase | ATP + dADP ⇌ dATP + ADP | intracellular | 2.7.4.6 | BANAU_2240 or BANAU_2840 | -
MNXR59224_i: dATP:pyruvate 2-O-phosphotransferase | pyruvate + dATP ⇌ H(+) + dADP + phosphoenolpyruvate | intracellular | 2.7.1.40 | BANAU_2840 or BANAU_2240 | -
MNXR55886_i: 2'-Deoxyadenosine 5'-diphosphate:oxidized-thioredoxin 2'-oxidoreductase | thioredoxin + ADP ⇌ thioredoxin disulfide + H2O + dADP | intracellular | 1.17.4.1 | BANAU_1697 or BANAU_1698 or BANAU_1826 or BANAU_1827 | -
MNXR55198_i: ATP:dAMP phosphotransferase | dADP + ADP ⇌ ATP + dAMP | intracellular | 2.7.4.11, 2.7.4.3 | BANAU_0136 | -
MNXR3879_i: 2'-Deoxyadenosine 5'-monophosphate phosphohydrolase | H2O + dAMP ⇌ 2'-deoxyadenosine + phosphate | intracellular | 3.1.3.5 | BANAU_0850 or BANAU_0015 | -
MNXR1405_i: ATP:deoxyadenosine 5'-phosphotransferase | H(+) + dAMP + ADP ⇌ ATP + 2'-deoxyadenosine | intracellular | 2.7.1.74, 2.7.1.76 | BANAU_0015 or BANAU_0850 | -
MNXR4523_i: Deoxyadenosine:orthophosphate ribosyltransferase | adenine + 2-deoxy-alpha-D-ribose 1-phosphate(2-) ⇌ 2'-deoxyadenosine + phosphate | intracellular | 2.4.2.1, 2.4.2.4 | BANAU_2311 | -
MNXR59293_i: dGTP:pyruvate 2-O-phosphotransferase | pyruvate + dGTP(3-) ⇌ H(+) + dGDP + phosphoenolpyruvate | intracellular | 2.7.1.40 | BANAU_2840 or BANAU_2240 | -
MNXR55762_i: ATP:dGDP phosphotransferase | H(+) + ATP + dGDP ⇌ dGTP(3-) + ADP | intracellular | 2.7.4.6 | BANAU_2240 or BANAU_2840 | -
MNXR14583_i: Deoxyguanosine 5'-triphosphate:DNA deoxynucleotidyltransferase (DNA-directed) | diphosphate(3-) + DNA ⇌ dGTP(3-) + DNA | intracellular | 2.7.7.7 | BANAU_0002 or BANAU_0020 or BANAU_0031 or BANAU_1612 or BANAU_1802 or BANAU_2537 or BANAU_2828 or BANAU_2845 | -
MNXR54984_i: AMP:diphosphate phospho-D-ribosyltransferase | adenine + 5-phosphoribosyl diphosphate ⇌ diphosphate(3-) + AMP | intracellular | 2.4.2.7, 2.4.2.8 | BANAU_2681 | -
MNXR2788_i: Xanthosine-5'-phosphate:ammonia ligase (AMP-forming) | 2 H(+) + diphosphate(3-) + GMP(3-) + AMP ⇌ NH4(+) + 5'-xanthylate(2-) + ATP | intracellular | 6.3.4.1, 6.3.5.2 | BANAU_0586 | -
MNXR56553_i: allantoate amidinohydrolase (decarboxylating) | 2 H(+) + H2O + allantoate ⇌ CO(2) + NH4(+) + (S)-2-ureidoglycine | intracellular | 3.5.3.9 | BANAU_3145 | -
MNXR5297_i: Urea amidohydrolase | 2 H(+) + urea + H2O ⇌ CO(2) + 2 NH4(+) | intracellular | 3.5.1.5 | BANAU_3570 or BANAU_3571 or BANAU_3572 | -
MNXR473_i: Adenine aminohydrolase | H(+) + adenine + H2O ⇌ NH4(+) + hypoxanthine | intracellular | 3.5.4.2 | BANAU_0612 or BANAU_1362 | -
MNXR4527_i: Deoxyinosine:orthophosphate ribosyltransferase | hypoxanthine + 2-deoxy-alpha-D-ribose 1-phosphate(2-) ⇌ phosphate + 2'-deoxyinosine | intracellular | 2.4.2.1, 2.4.2.4 | BANAU_2311 | -
MNXR55640_i: IMP:diphosphate phospho-D-ribosyltransferase | hypoxanthine + 5-phosphoribosyl diphosphate ⇌ diphosphate(3-) + IMP(2-) | intracellular | 2.4.2.8 | BANAU_0068 | -
MNXR3873_i: Inosine 5'-monophosphate phosphohydrolase | inosine + phosphate ⇌ IMP(2-) + H2O | intracellular | 3.1.3.1, 3.1.3.31, 3.1.3.5 | BANAU_0850 | -
MNXR3100_i: IMP:NAD+ oxidoreductase | H(+) + NADH(2-) + 5'-xanthylate(2-) ⇌ IMP(2-) + H2O + NAD(+) | intracellular | 1.1.1.205 | BANAU_0009 | -
MNXR3904_i: Inosine 5'-triphosphate pyrophosphohydrolase | H2O + ITP(3-) ⇌ H(+) + diphosphate(3-) + IMP(2-) | intracellular | 3.6.1.-, 3.6.1.19, 3.6.1.8 | BANAU_2757 | -
MNXR3099_i: IMP 1,2-hydrolase (decyclizing) | IMP(2-) + H2O ⇌ 5-formamido-1-(5-phospho-D-ribosyl)imidazole-4-carboxamide(2-) | intracellular | 2.1.2.3, 3.5.4.10 | BANAU_0609 | -
MNXR588_i: 10-Formyltetrahydrofolate:5'-phosphoribosyl-5-amino-4-imidazolecarboxamide formyltransferase | 10-formyltetrahydrofolate(2-) + 5-amino-1-(5-phospho-D-ribosyl)imidazole-4-carboxamide(2-) ⇌ 5-formamido-1-(5-phospho-D-ribosyl)imidazole-4-carboxamide(2-) + (6S)-5,6,7,8-tetrahydrofolate | intracellular | 2.1.2.3 | BANAU_0609 or BANAU_0215 or BANAU_0608 | -
MNXR589_i: 5-formaminoimidazole-4-carboxamide-1-beta-D-ribofuranosyl 5'-monophosphate synthetase | ATP + 5-amino-1-(5-phospho-D-ribosyl)imidazole-4-carboxamide(2-) + formate ⇌ 5-formamido-1-(5-phospho-D-ribosyl)imidazole-4-carboxamide(2-) + ADP + phosphate | intracellular | 6.3.4.- | BANAU_0609 | -
MNXR2551_i: 10-Formyltetrahydrofolate:5'-phosphoribosylglycinamide formyltransferase | H(+) + N(2)-formyl-N(1)-(5-phospho-D-ribosyl)glycinamide(2-) + (6S)-5,6,7,8-tetrahydrofolate ⇌ 10-formyltetrahydrofolate(2-) + N(1)-(5-phospho-D-ribosyl)glycinamide(1-) | intracellular | 2.1.2.2 | BANAU_0215 or BANAU_0608 or BANAU_0609 | -
MNXR4421_i: 5-Phospho-D-ribosylamine:glycine ligase (ADP-forming) | H(+) + N(1)-(5-phospho-D-ribosyl)glycinamide(1-) + ADP + phosphate ⇌ glycine + ATP + 5-phosphonato-D-ribosylaminium(1-) | intracellular | 6.3.4.13 | BANAU_0610 | -
MNXR56494_i: 5'-Inosinate phosphoribohydrolase | hypoxanthine + D-ribose 5-phosphate ⇌ IMP(2-) + H2O | intracellular | 3.2.2.12 | BANAU_0068 | -
MNXR56050_i: XMP:pyrophosphate phosphoribosyltransferase | 9H-xanthine + 5-phosphoribosyl diphosphate ⇌ diphosphate(3-) + 5'-xanthylate(2-) | intracellular | 2.4.2.22, 2.4.2.8 | BANAU_0068 or BANAU_2178 | -
MNXR55611_i: GMP:diphosphate 5-phospho-alpha-D-ribosyltransferase | guanine + 5-phosphoribosyl diphosphate ⇌ diphosphate(3-) + GMP(3-) | intracellular | 2.4.2.22, 2.4.2.7, 2.4.2.8 | BANAU_0068 or BANAU_2178 or BANAU_2681 | -
MNXR3882_i: Guanosine 5'-monophosphate phosphohydrolase | guanosine + phosphate ⇌ GMP(3-) + H2O | intracellular | 3.1.3.1, 3.1.3.2, 3.1.3.25, 3.1.3.31, 3.1.3.5, 3.1.3.6, 3.6.1.11 | BANAU_0850 | -
MNXR3897_i: GTP diphosphohydrolase (diphosphate-forming) | H2O + GTP ⇌ H(+) + diphosphate(3-) + GMP(3-) | intracellular | 3.5.4.25, 3.6.1.19, 3.6.1.55, 3.6.1.8, 3.6.1.9 | BANAU_2757 | -
MNXR4764_i: ATP:sulfate adenylyltransferase | H(+) + ATP + sulfate ⇌ diphosphate(3-) + adenosine 5'-phosphosulfate | intracellular | 2.7.7.4 | BANAU_1510 | -
MNXR513_i: ATP:adenylylsulfate 3'-phosphotransferase | H(+) + 3'-phosphoadenosine-5'-phosphosulfate + ADP ⇌ adenosine 5'-phosphosulfate + ATP | intracellular | 2.7.1.25 | BANAU_1511 | -
MNXR3896_i: XTP pyrophosphohydrolase | H(+) + diphosphate(3-) + 5'-xanthylate(2-) ⇌ XTP(3-) + H2O | intracellular | 3.6.1.-, 3.6.1.19 | BANAU_2757 | -
MNXR55792_i: 2'-Deoxyinosine-5'-triphosphate pyrophosphohydrolase | dITP + H2O ⇌ H(+) + diphosphate(3-) + dIMP | intracellular | 3.6.1.-, 3.6.1.19 | BANAU_2757 | -
MNXR54985_i: 1-(5'-Phosphoribosyl)-5-amino-4-imidazolecarboxamide:pyrophosphate phosphoribosyltransferase | 5-phosphoribosyl diphosphate + 5-amino-4-imidazolecarboxyamide ⇌ diphosphate(3-) + 5-amino-1-(5-phospho-D-ribosyl)imidazole-4-carboxamide(2-) | intracellular | 2.4.2.7 | BANAU_2681 | -
MNXR515_i: 1-(5'-Phosphoribosyl)-5-amino-4-(N-succinocarboxamide)-imidazole AMP-lyase | (2S)-2-[5-amino-1-(5-O-phosphonato-beta-D-ribosyl)imidazole-4-carboxamido]succinate ⇌ 5-amino-1-(5-phospho-D-ribosyl)imidazole-4-carboxamide(2-) + fumarate(2-) | intracellular | 4.3.2.2 | BANAU_0601 | -
MNXR3872_i: Xanthosine 5'-phosphate phosphohydrolase | H2O + 5'-xanthylate(2-) ⇌ xanthosine + phosphate | intracellular | 3.1.3.5 | BANAU_0850 | -
MNXR4528_i: Xanthosine:orthophosphate ribosyltransferase | 9H-xanthine + alpha-D-ribose 1-phosphate(2-) ⇌ xanthosine + phosphate | intracellular | 2.4.2.-, 2.4.2.1 | BANAU_2311 | -
MNXR4526_i: inosine:phosphate alpha-D-ribosyltransferase | hypoxanthine + alpha-D-ribose 1-phosphate(2-) ⇌ inosine + phosphate | intracellular | 2.4.2.1, 2.4.2.15, 2.4.2.44 | BANAU_2311 | -
MNXR55757_i: ATP:GDP phosphotransferase | H(+) + GTP + ADP ⇌ ATP + GDP(2-) | intracellular | 2.7.4.6, 2.7.4.8 | BANAU_2240 or BANAU_2840 | -
MNXR55861_i: ATP:D-ribose-5-phosphate diphosphotransferase | H(+) + AMP + 5-phosphoribosyl diphosphate ⇌ ATP + D-ribose 5-phosphate | intracellular | 2.7.6.1 | BANAU_0051 | -
MNXR55844_i: D-Ribose 1,5-phosphomutase | alpha-D-ribose 1-phosphate(2-) ⇌ D-ribose 5-phosphate | intracellular | 5.4.2.2, 5.4.2.7 | BANAU_2312 or BANAU_0862 | -
MNXR54983_i: ADP-ribose ribophosphohydrolase | H2O + ADP-D-ribose ⇌ 2 H(+) + AMP + D-ribose 5-phosphate | intracellular | 3.6.1.-, 3.6.1.13, 3.6.1.21, 3.6.1.53 | BANAU_2325 | -
MNXR4425_i: 1-(5-Phosphoribosyl)-5-amino-4-carboxyimidazole:L-aspartate ligase (ADP-forming) | H(+) + (2S)-2-[5-amino-1-(5-O-phosphonato-beta-D-ribosyl)imidazole-4-carboxamido]succinate + ADP + phosphate ⇌ ATP + L-aspartate(1-) + 5-amino-1-(5-phosphonato-D-ribosyl)imidazole-4-carboxylate | intracellular | 6.3.2.6 | BANAU_0602 | -
MNXR591_i: 5-carboxyamino-1-(5-phospho-D-ribosyl)imidazole carboxymutase | 5-amino-1-(5-phosphonato-D-ribosyl)imidazole-4-carboxylate ⇌ 5-carboxylatoamino-1-(5-O-phosphonato-D-ribosyl)imidazole(3-) | intracellular | 5.4.99.18 | BANAU_0599 | -
MNXR883_i: ATP:ADP phosphatransferase | ATP + ADP ⇌ ATP + ADP | intracellular | 2.4.2.12, 2.7.4.6, 3.6.4.10 | BANAU_2240 or BANAU_2840 | -
MNXR479_i: ATP:AMP phosphotransferase | AMP + ATP ⇌ 2 ADP | intracellular | 2.7.4.3 | BANAU_0136 | -
MNXR55766_i: ATP:IDP phosphotransferase | H(+) + ATP + IDP ⇌ ITP(3-) + ADP | intracellular | 2.7.4.6 | BANAU_2240 | -
MNXR55024_i: Allantoin amidohydrolase | H2O + Allantoin ⇌ H(+) + allantoate | intracellular | 3.5.2.5 | BANAU_3139 | -
MNXR55610_i: ATP:GTP 3'-diphosphotransferase | H(+) + AMP + guanosine 3'-diphosphate 5'-triphosphate ⇌ ATP + GTP | intracellular | 2.7.6.5 | BANAU_1067 or BANAU_2680 | -
MNXR37_i: 2',3'-Cyclic GMP 3'-nucleotidohydrolase | H2O + 2',3'-cyclic GMP ⇌ H(+) + 3'-GMP | intracellular | 3.1.4.16 | BANAU_0720 | -
MNXR36_i: 2',3'-Cyclic AMP 3'-nucleotidohydrolase | H2O + 2',3'-cyclic AMP ⇌ H(+) + 3'-AMP | intracellular | 3.1.4.16 | BANAU_0720 | -
MNXR55758_i: ATP:dIDP phosphotransferase | dIDP + ATP ⇌ dITP + ADP | intracellular | 2.7.4.6 | BANAU_2240 | -
MNXR486_i: ATP:adenosine 5'-phosphotransferase | H(+) + AMP + ADP ⇌ adenosine + ATP | intracellular | 2.7.1.20, 2.7.1.74 | BANAU_0015 or BANAU_0850 | -
MNXR3880_i: Adenosine 5'-monophosphate phosphohydrolase | adenosine + phosphate ⇌ AMP + H2O | intracellular | 3.1.3.1, 3.1.3.2, 3.1.3.31, 3.1.3.5, 3.1.3.6, 3.6.1.11, 3.6.1.5, 3.6.1.9 | BANAU_0850 or BANAU_0015 | -
MNXR4522_i: Adenosine:phosphate alpha-D-ribosyltransferase | adenosine + phosphate ⇌ adenine + alpha-D-ribose 1-phosphate(2-) | intracellular | 2.4.2.1, 2.4.2.28 | BANAU_2311 | -
MNXR56080_i: Adenosine ribohydrolase | H2O + adenosine ⇌ adenine + beta-D-ribose | intracellular | 3.2.2.1, 3.2.2.7, 3.2.2.8 | BANAU_2311 | -
MNXR4524_i: guanosine:phosphate alpha-D-ribosyltransferase | guanine + alpha-D-ribose 1-phosphate(2-) ⇌ guanosine + phosphate | intracellular | 2.4.2.1, 2.4.2.15 | BANAU_2311 | -